One subsystem of AGORA2 Staphylococcus aureus subsp aureus IS 99, a genome-scale metabolic model of Staphylococcus aureus subsp aureus IS 99, version 2.01: 10 reactions and 10 genes.

- L-Glutamate 1-semialdehyde <-> 5-Amino-4-oxopentanoate in the cytosol. glutamate-1-semialdehyde aminotransferase (EC 5.4.3.8), encoded by IS99_RS17090 or IS99_RS10855.
- 2 5-Amino-4-oxopentanoate -> 2 Water + proton + Porphobilinogen in the cytosol. Porphobilinogen Synthase (EC 4.2.1.24), encoded by IS99_RS17095.
- Water + 4 Porphobilinogen -> Hydroxymethylbilane + 4 Ammonium in the cytosol. Hydroxymethylbilane Synthase (EC 2.5.1.61, 4.3.1.8), encoded by IS99_RS17105.
- Hydroxymethylbilane -> Water + Uroporphyrinogen III in the cytosol. Uroporphyrinogen-Iii Synthase (EC 4.2.1.75), encoded by IS99_RS17100.
- 4 proton + Uroporphyrinogen III -> 4 Carbon dioxide + Coproporphyrinogen III in the cytosol. Uroporphyrinogen Decarboxylase (Uroporphyrinogen Iii) (EC 4.1.1.37), encoded by IS99_RS18815.
- Coproporphyrinogen III + 2 proton + O2 -> 2 Carbon dioxide + 2 Water + Protoporphyrinogen IX in the cytosol. Coproporphyrinogen Oxidase (O2 Required) (EC 1.3.3.3), encoded by IS99_RS08705.
- 3 O2 + 2 Protoporphyrinogen IX -> 6 Water + 2 Protoporphyrin in the cytosol. protoporphyrin hydrolase (EC 1.3.3.4), encoded by IS99_RS18805.
- Fe2+ + Protoporphyrin -> 2 proton + Protoheme in the cytosol. Ferrochelatase, Cytosol, encoded by IS99_RS18810.
- Farnesyl diphosphate + Water + Protoheme -> Heme O + Diphosphate in the cytosol. Heme O synthase (EC 2.5.1.-), encoded by IS99_RS09940.
- UroporphyrinogenI + 4 proton -> 4 Carbon dioxide + Coproporphyrinogen I in the cytosol. uroporphyrinogen decarboxylase (uroporphyrinogen I) (EC 4.1.1.37), encoded by IS99_RS18815.

Genes: IS99_RS08705, IS99_RS18810, IS99_RS17090, IS99_RS10855, IS99_RS09940, IS99_RS17105, IS99_RS17095, IS99_RS18805, IS99_RS17100, IS99_RS18815

Subsystem: Heme synthesis